A KEGG organism pathway
Organism: Listeria monocytogenes FSL R2-561 (Prokaryotes > Bacteria > Bacilli > Listeria)
Derived from the reference map by orthology, which does not show that the pathway is active here.

Genes
  LMKG_00441: endonuclease III [K10773; EC 3.2.2.-, 4.2.99.18]
  LMKG_01700: uracil-DNA glycosylase 2 [K03648; EC 3.2.2.27]
  LMKG_01521: uracil-DNA glycosylase 1 [K03648; EC 3.2.2.27]
  LMKG_03186: A/G-specific adenine glycosylase [K03575; EC 3.2.2.31]
  LMKG_02364: DNA-3-methyladenine glycosylase [K03652; EC 3.2.2.21]
  LMKG_00644: formamidopyrimidine-DNA glycosylase [K10563; EC 3.2.2.23, 4.2.99.18]
  LMKG_00561: DNA-3-methyladenine glycosylase I [K01246; EC 3.2.2.20]
  LMKG_03095: exodeoxyribonuclease [K01142; EC 3.1.11.2]
  LMKG_00766: endonuclease IV [K01151; EC 3.1.21.2]
  LMKG_00643: DNA polymerase I [K02335; EC 2.7.7.7]
  LMKG_00686: single-stranded-DNA-specific exonuclease RecJ [K07462; EC 3.1.-.-]
  LMKG_02595: NAD-dependent DNA ligase LigA [K01972; EC 6.5.1.2]

This pathway is Base excision repair - Listeria monocytogenes FSL R2-561.
KEGG pathway lmg03410
Class: Genetic Information Processing > Replication and repair
